# Aminobenzoate degradation - Burkholderia thailandensis 2002721643
KEGG pathway bthl00627
Organism: Burkholderia thailandensis 2002721643 (Prokaryotes > Bacteria > Betaproteobacteria > Burkholderia)
Derived from the reference map by orthology, which does not show that the pathway is active here.
Class: Metabolism > Xenobiotics biodegradation and metabolism

[Anthranilate degradation, anthranilate => catechol (module M00637, complete in this genome)]
1. Anthranilate => Catechol. Anthranilate + Oxygen + NADH + H+ <=> Catechol + Ammonia + CO2 + NAD+ (R00823, EC 1.14.12.1). Catalysed by anthranilate 1,2-dioxygenase large subunit: BG87_5613; anthranilate 1,2-dioxygenase small subunit: BG87_5614; anthranilate 1,2-dioxygenase ferredoxin component: BG87_5615; anthranilate 1,2-dioxygenase ferredoxin reductase component: BG87_5616. Alternatively: Anthranilate + Oxygen + NADPH + H+ <=> Catechol + Ammonia + CO2 + NADP+ (R00825, EC 1.14.12.1). Catalysed by anthranilate 1,2-dioxygenase large subunit: BG87_5613; anthranilate 1,2-dioxygenase small subunit: BG87_5614; anthranilate 1,2-dioxygenase ferredoxin component: BG87_5615; anthranilate 1,2-dioxygenase ferredoxin reductase component: BG87_5616.

[Further reactions]
- Anthranilate => Anthraniloyl-CoA. ATP + Anthranilate + CoA <=> AMP + Diphosphate + Anthraniloyl-CoA (R00982, EC 6.2.1.32). Catalysed by 2-aminobenzoate-CoA ligase: BG87_4675.
- Benzoyl phosphate => Benzoate. Benzoyl phosphate + H2O <=> Benzoate + Orthophosphate (R01421, EC 3.6.1.7). Catalysed by acylphosphatase: BG87_4984.
- 4-Hydroxybenzaldehyde => 4-Hydroxybenzoate. 4-Hydroxybenzaldehyde + NAD+ + H2O <=> 4-Hydroxybenzoate + NADH + H+ (R01293, EC 1.2.1.28). Catalysed by benzaldehyde dehydrogenase (NAD): BG87_3190.
- 4-Hydroxyphenylglyoxylate => 4-Hydroxybenzaldehyde. 4-Hydroxyphenylglyoxylate <=> 4-Hydroxybenzaldehyde + CO2 (R02672, EC 4.1.1.7). Catalysed by benzoylformate decarboxylase: BG87_3191.
- Links Ferulate and Feruloyl-CoA. Ferulate + CoA + ATP <=> Feruloyl-CoA + Products of ATP breakdown (R05744, EC 6.2.1.34). Catalysed by trans-feruloyl-CoA synthase: BG87_588.
- alpha-Oxo-benzeneacetic acid => Benzaldehyde. alpha-Oxo-benzeneacetic acid <=> Benzaldehyde + CO2 (R01764, EC 4.1.1.7). Catalysed by benzoylformate decarboxylase: BG87_3191.
- Benzaldehyde => Benzoate. Benzaldehyde + NAD+ + H2O <=> Benzoate + NADH + H+ (R01419, EC 1.2.1.28). Catalysed by benzaldehyde dehydrogenase (NAD): BG87_3190.
- Phenol => 4-Hydroxybenzoate. 4-Hydroxybenzoate <=> Phenol + CO2 (R01238, EC 4.1.1.61). Catalysed by flavin prenyltransferase: BG87_951.
- Crotonoyl-CoA => (S)-3-Hydroxybutanoyl-CoA. (S)-3-Hydroxybutanoyl-CoA <=> Crotonoyl-CoA + H2O (R03026, EC 4.2.1.17). Catalysed by enoyl-CoA hydratase: BG87_987.
- Thiobenzamide => Thiobenzamide S-oxide. Thiobenzamide + Oxygen + NADPH + H+ <=> Thiobenzamide S-oxide + NADP+ + H2O (R07836, EC 1.14.13.-). Catalysed by monooxygenase: BG87_5528.
- Thiobenzamide S-oxide => Thiobenzamide S,S-dioxide. Thiobenzamide S-oxide + NADPH + H+ + Oxygen <=> Thiobenzamide S,S-dioxide + NADP+ + H2O (R07837, EC 1.14.13.-). Catalysed by monooxygenase: BG87_5528.
- Benzamide => Benzoate. Benzamide + H2O <=> Benzoate + Ammonia (R05590, EC 3.5.1.4). Catalysed by amidase: BG87_2860, BG87_3465, BG87_4220, BG87_4229, BG87_5074, BG87_5444, BG87_722.

[Modules complete in this genome]
- Anthranilate degradation, anthranilate => catechol (M00637)
